Cardiolipin Biosynthesis CL(12:0/13:0/20:0/21:0) (SMP0189625)

Organism: Homo sapiens
Category: Metabolite Pathway / Metabolic

Summary:
Cardiolipin (CL) is an important component of the inner mitochondrial membrane where it constitutes about 20% of the total lipid composition. It is essential for the optimal function of numerous enzymes that are involved in mitochondrial energy metabolism (Wikipedia). Cardiolipin biosynthesis occurs mainly in the mitochondria, but there also exists an alternative synthesis route for CDP-diacylglycerol that takes place in the endoplasmic reticulum. This second route may supplement this pathway. All membrane-localized enzymes are coloured dark green in the image. First, dihydroxyacetone phosphate (or glycerone phosphate) from glycolysis is used by the cytosolic enzyme glycerol-3-phosphate dehydrogenase [NAD(+)] to synthesize sn-glycerol 3-phosphate. Second, the mitochondrial outer membrane enzyme glycerol-3-phosphate acyltransferase esterifies an acyl-group to the sn-1 position of sn-glycerol 3-phosphate to form 1-acyl-sn-glycerol 3-phosphate (lysophosphatidic acid or LPA). Third, the enzyme 1-acyl-sn-glycerol-3-phosphate acyltransferase converts LPA into phosphatidic acid (PA or 1,2-diacyl-sn-glycerol 3-phosphate) by esterifying an acyl-group to the sn-2 position of the glycerol backbone. PA is then transferred to the inner mitochondrial membrane to continue cardiolipin synthesis. Fourth, magnesium-dependent phosphatidate cytidylyltransferase catalyzes the conversion of PA into CDP-diacylglycerol. Fifth, CDP-diacylglycerol--glycerol-3-phosphate 3-phosphatidyltransferase synthesizes phosphatidylglycerophosphate (PGP). Sixth, phosphatidylglycerophosphatase and protein-tyrosine phosphatase dephosphorylates PGP to form phosphatidylglycerol (PG). Last, cardiolipin synthase catalyzes the synthesis of cardiolipin by transferring a phosphatidyl group from a second CDP-diacylglycerol to PG. It requires a divalent metal cation cofactor.

Proteins:
Glycerol-3-phosphate dehydrogenase [NAD(+)], cytoplasmic (GPD1, P21695); 1-Acyl-sn-glycerol-3-phosphate acyltransferase epsilon (AGPAT5, Q9NUQ2); Phosphatidate cytidylyltransferase 2 (CDS2, O95674); CDP-diacylglycerol--glycerol-3-phosphate 3-phosphatidyltransferase, mitochondrial (PGS1, Q32NB8); Phosphatidylglycerophosphatase and protein-tyrosine phosphatase 1 (PTPMT1, Q8WUK0)

Metabolites:
Cytidine monophosphate; Cytidine triphosphate; Dihydroxyacetone phosphate; Glycerol 3-phosphate; Lauroyl-CoA; LysoPA(12:0/0:0); NAD; NADH; PG(16:0/16:0); Tridecanoyl-CoA

Reactions among these elements:
1. Dihydroxyacetone phosphate + NADH => Glycerol 3-phosphate + NAD; enzyme: Glycerol-3-phosphate dehydrogenase [NAD(+)], cytoplasmic (GPD1)
2. Lauroyl-CoA + Glycerol 3-phosphate => Coenzyme A + LysoPA(12:0/0:0); enzyme: Glycerol-3-phosphate acyltransferase (GPAM), glycerol-3-phosphate acyltransferase

References:
PMID 16678169, PMID 21173190, PMID 22409430, PMID 16460752, PMID 24549054, PMID 7772607, PMID 14702039, PMID 17974005